Cardiolipin Biosynthesis CL(14:1(11Z)/20:1(11Z)/14:1(9Z)/20:1(13Z)) (PW010328)

Organism: Saccharomyces cerevisiae S288C
Source: YMDB

Reactions of these enzymes among the pathway's metabolites
1. PA(14:1(11Z)/20:1(11Z)) + Hydrogen Ion + Cytidine triphosphate => Pyrophosphate + CDP-DG(14:1(11Z)/20:1(11Z)); enzyme: Phosphatidate cytidylyltransferase (CDS1), Phosphatidate cytidylyltransferase, mitochondrial (TAM41)
2. CDP-DG(14:1(11Z)/20:1(11Z)) + Glycerol 3-phosphate => PGP(14:1(11Z)/20:1(11Z)) + Hydrogen Ion + Cytidine monophosphate; enzyme: CDP-diacylglycerol--glycerol-3-phosphate 3-phosphatidyltransferase (PGS1)
3. PGP(14:1(11Z)/20:1(11Z)) + Water => Phosphate + PG(14:1(11Z)/20:1(11Z)); enzyme: Phosphatidylglycerophosphatase GEP4, mitochondrial (GEP4)
4. PG(14:1(11Z)/20:1(11Z)) + CDP-DG(14:1(9Z)/20:1(13Z)) => Cytidine monophosphate + Hydrogen Ion + CL(14:1(11Z)/20:1(11Z)/14:1(9Z)/20:1(13Z)); enzyme: Cardiolipin synthase (CRD1)
5. CL(14:1(11Z)/20:1(11Z)/14:1(9Z)/20:1(13Z)) => 1-MLCL(0:0/16:0/16:0/16:0); enzyme: Cld1p (N1P9W4)
6. 2-MLCL(16:0/16:0/16:0/0:0) => CL(14:1(11Z)/20:1(11Z)/14:1(9Z)/20:1(13Z)); enzyme: Taz1p (N1NWI7)

Proteins
Probable 1-acyl-sn-glycerol-3-phosphate acyltransferase (SLC1, YDL052C, P33333); Glycerol-3-phosphate O-acyltransferase 1 (GPT1, YBL011W, P32784); Glycerol-3-phosphate O-acyltransferase 2 (GPT2, YKR067W, P36148); Lysophospholipid acyltransferase (ALE1, YOR175C, Q08548); CDP-diacylglycerol--glycerol-3-phosphate 3-phosphatidyltransferase (PGS1, YCL004W, P25578); Phosphatidate cytidylyltransferase (CDS1, YBR029C, P38221); Cardiolipin synthase (CRD1, YDL142C, Q07560); Lipase 5 (TGL5, YOR081C, Q12043); Lipase 4 (TGL4, YKR089C, P36165); Phosphatidylglycerophosphatase GEP4, mitochondrial (GEP4, YHR100C, P38812); Taz1p (N1NWI7); Cld1p (N1P9W4); Mitochondrial distribution and morphology protein 35 (MDM35, YKL053C-A, O60200); Mitochondrial distribution and morphology protein 10 (MDM10, YAL010C, P18409); Maintenance of mitochondrial morphology protein 1 (MMM1, YLL006W, P41800); Mitochondrial distribution and morphology protein 34 (MDM34, YGL219C, P53083); Phosphatidate cytidylyltransferase, mitochondrial (TAM41, YGR046W, P53230); Protein UPS1, mitochondrial (UPS1, YLR193C, Q05776); Lysophosphatidic acid:oleoyl-CoA acyltransferase 1 (LOA1, YPR139C, Q06508); Mitochondrial distribution and morphology protein 12 (MDM12, YOL009C, Q92328)

Metabolites
Coenzyme A; Glycerol 3-phosphate; Pyrophosphate; LPA(16:0/0:0); Cytidine triphosphate; Palmityl-CoA; Dihydroxyacetone phosphate; Cytidine monophosphate; NADPH; NADP; hexadec-2-enoyl-CoA; palmitoyl-CoA; hydron; water; phosphate; PA(16:0/16:1(9Z)); CL(14:1(11Z)/20:1(11Z)/14:1(9Z)/20:1(13Z)); 1-MLCL(0:0/16:0/16:0/16:0); 2-MLCL(16:0/16:0/16:0/0:0); CDP-DG(14:1(11Z)/20:1(11Z)); CDP-DG(14:1(9Z)/20:1(13Z)); PA(14:1(11Z)/20:1(11Z)); PGP(14:1(11Z)/20:1(11Z)); PG(14:1(11Z)/20:1(11Z)); Glycerone phosphate